Geraniol degradation in Lacticaseibacillus rhamnosus
Subsystem of Lactobacillus rhamnosus strain Lrh5 (Tjmoutinho/Lactobacillus), a genome-scale metabolic model of Lacticaseibacillus rhamnosus. It holds 3 reactions and 1 gene.
The model file names no subsystems; reactions are grouped by the subsystem or pathway that their identifiers have in BiGG, VMH, KEGG or MetaCyc, so a group may be only a fragment of its pathway.

1. rxn07875 (rxn07875_c), EC 1.2.1.-, 1.2.1.86
   H2O + NAD + Geranial <=> NADH + 2 H+ + Geranic acid  (cytosol)
   Genes: 47715_._154_._peg_._2579

2. rxn07876 (rxn07876_c), EC 1.2.1.-
   H2O + NAD + (R)-(+)-Citronellal <=> NADH + 2 H+ + Citronellate  (cytosol)
   Genes: 47715_._154_._peg_._2579

3. rxn07885 (rxn07885_c), EC 1.2.1.-
   H2O + NAD + (S)-(-)-Citronellal <=> NADH + 2 H+ + Citronellate  (cytosol)
   Genes: 47715_._154_._peg_._2579